One subsystem of Path2Models BMID000000142199, a genome-scale metabolic model of Enterococcus faecalis D32: 2 reactions and 2 genes.
The model assigns no subsystems; reactions are grouped by the KEGG pathway of their KEGG reaction, so a group may be only a fragment of its pathway. Arrows are two-way because the pipeline did not curate directions.

reaction | equation | compartment | EC | gene rule | PMID
acetaldehyde:NAD+ oxidoreductase (CoA-acetylating) | H(+) + NADH(2-) + acetyl-CoA(4-) <=> CoA + acetaldehyde + NAD(+) | intracellular | 1.2.1.10 | EFD32_0711 | -
R03966 | (3E)-2-oxohex-3-enedioate <=> (3E)-2-oxohex-3-enedioate | intracellular | 5.3.2.-, 5.3.2.6 | EFD32_2461 | -

Genes: EFD32_2461, EFD32_0711

Subsystem: Dioxin degradation